Cardiolipin Biosynthesis CL(12:0/14:1(9Z)/15:0/25:1(11Z)) (PW006615)

Organism: Saccharomyces cerevisiae S288C
Source: YMDB

Proteins:
Probable 1-acyl-sn-glycerol-3-phosphate acyltransferase (SLC1, YDL052C, P33333); Glycerol-3-phosphate O-acyltransferase 1 (GPT1, YBL011W, P32784); Glycerol-3-phosphate O-acyltransferase 2 (GPT2, YKR067W, P36148); Lysophospholipid acyltransferase (ALE1, YOR175C, Q08548); CDP-diacylglycerol--glycerol-3-phosphate 3-phosphatidyltransferase (PGS1, YCL004W, P25578); Phosphatidate cytidylyltransferase (CDS1, YBR029C, P38221); Cardiolipin synthase (CRD1, YDL142C, Q07560); Lipase 5 (TGL5, YOR081C, Q12043); Lipase 4 (TGL4, YKR089C, P36165); Phosphatidylglycerophosphatase GEP4, mitochondrial (GEP4, YHR100C, P38812); Taz1p (N1NWI7); Cld1p (N1P9W4); Mitochondrial distribution and morphology protein 35 (MDM35, YKL053C-A, O60200); Mitochondrial distribution and morphology protein 10 (MDM10, YAL010C, P18409); Maintenance of mitochondrial morphology protein 1 (MMM1, YLL006W, P41800); Mitochondrial distribution and morphology protein 34 (MDM34, YGL219C, P53083); Phosphatidate cytidylyltransferase, mitochondrial (TAM41, YGR046W, P53230); Protein UPS1, mitochondrial (UPS1, YLR193C, Q05776); Lysophosphatidic acid:oleoyl-CoA acyltransferase 1 (LOA1, YPR139C, Q06508); Mitochondrial distribution and morphology protein 12 (MDM12, YOL009C, Q92328)

Metabolites:
Coenzyme A; Glycerol 3-phosphate; Pyrophosphate; LPA(16:0/0:0); Cytidine triphosphate; Palmityl-CoA; Dihydroxyacetone phosphate; Cytidine monophosphate; NADPH; NADP; hexadec-2-enoyl-CoA; palmitoyl-CoA; hydron; water; phosphate; PA(16:0/16:1(9Z)); CL(12:0/14:1(9Z)/15:0/25:1(11Z)); 1-MLCL(0:0/16:0/16:0/16:0); 2-MLCL(16:0/16:0/16:0/0:0); CDP-DG(12:0/14:1(9Z)); CDP-DG(15:0/25:1(11Z)); PA(12:0/14:1(9Z)); PGP(16:0/16:0); PG(16:0/16:0); Glycerone phosphate

Reactions of these enzymes among the pathway's metabolites:
1. PA(12:0/14:1(9Z)) + Hydrogen Ion + Cytidine triphosphate => Pyrophosphate + CDP-DG(12:0/14:1(9Z)); enzyme: Phosphatidate cytidylyltransferase (CDS1), Phosphatidate cytidylyltransferase, mitochondrial (TAM41)
2. CDP-DG(12:0/14:1(9Z)) + Glycerol 3-phosphate => PGP(16:0/16:0) + Hydrogen Ion + Cytidine monophosphate; enzyme: CDP-diacylglycerol--glycerol-3-phosphate 3-phosphatidyltransferase (PGS1)
3. PGP(16:0/16:0) + water => phosphate + PG(16:0/16:0); enzyme: Phosphatidylglycerophosphatase GEP4, mitochondrial (GEP4)
4. PG(16:0/16:0) + CDP-DG(15:0/25:1(11Z)) => Cytidine monophosphate + Hydrogen Ion + CL(12:0/14:1(9Z)/15:0/25:1(11Z)); enzyme: Cardiolipin synthase (CRD1)
5. CL(12:0/14:1(9Z)/15:0/25:1(11Z)) => 1-MLCL(0:0/16:0/16:0/16:0); enzyme: Cld1p (N1P9W4)
6. 2-MLCL(16:0/16:0/16:0/0:0) => CL(12:0/14:1(9Z)/15:0/25:1(11Z)); enzyme: Taz1p (N1NWI7)